Protein processing in endoplasmic reticulum - Methanosarcina barkeri Fusaro
KEGG pathway mba04141
Organism: Methanosarcina barkeri Fusaro (Prokaryotes > Archaea > Methanobacteriota > Methanosarcina)
Genes are placed on KEGG's reference pathway by orthology. The organism may not use every step.
Class: Genetic Information Processing > Folding, sorting and degradation

The endoplasmic reticulum (ER) is a subcellular organelle where proteins are folded with the help of lumenal chaperones. Newly synthesized peptides enter the ER via the sec61 pore and are glycosylated. Correctly folded proteins are packaged into transport vesicles that shuttle them to the Golgi complex. Misfolded proteins are retained within the ER lumen in complex with molecular chaperones. Proteins that are terminally misfolded bind to BiP and are directed toward degradation through the proteasome in a process called ER-associated degradation (ERAD). Accumulation of misfolded proteins in the ER causes ER stress and activates a signaling pathway called the unfolded protein response (UPR). In certain severe situations, however, the protective mechanisms activated by the UPR are not sufficient to restore normal ER function and cells die by apoptosis.

Genes
* Mbar_A0617: protein translocase subunit secE/sec61 gamma [K07342]
* Mbar_A0908: cell division control protein 48 [K13525]
* Mbar_A2078: cell division cycle protein [K13525]
* Mbar_A2321: cell division control protein 48 AAA family protein [K13525]
* Mbar_A2884: cell division cycle protein [K13525]
* Mbar_A0859: heat shock protein Hsp20 [K13993]
* Mbar_A0906: conserved hypothetical protein [K13993]
* Mbar_A0907: putative heat shock protein [K13993]
* Mbar_A1806: heat shock protein Hsp20 [K13993]
* Mbar_A1567: translation initiation factor 2 subunit alpha (aeIF-2a) [K03237]
